One subsystem of Bacteroides thetaiotaomicron 7330 (maitevs/proyecto_redes), a genome-scale metabolic model of Bacteroides thetaiotaomicron: 8 reactions and 101 genes.
The model file names no subsystems; reactions are grouped by the subsystem or pathway that their identifiers have in BiGG, VMH, KEGG or MetaCyc, so a group may be only a fragment of its pathway.

reaction | equation | compartment | EC | gene rule | PMID
Demand for ATP, Cytosolic | ATP-energy + H2O → ADP + H+ + phosphate | cytosol | - | - | -
DNA replication | → DNA replication | cytosol | - | Bacteroides_thetaiotaomicron_7330__.RAST.CDS.913 and unknown gene and Bacteroides_thetaiotaomicron_7330__.RAST.CDS.4603 and Bacteroides_thetaiotaomicron_7330__.RAST.CDS.2598 and Bacteroides_thetaiotaomicron_7330__.RAST.CDS.2610 and Bacteroides_thetaiotaomicron_7330__.RAST.CDS.1928 and unknown gene and Bacteroides_thetaiotaomicron_7330__.RAST.CDS.825 and Bacteroides_thetaiotaomicron_7330__.RAST.CDS.91 and unknown gene and Bacteroides_thetaiotaomicron_7330__.RAST.CDS.4843 and unknown genes and Bacteroides_thetaiotaomicron_7330__.RAST.CDS.336 and Bacteroides_thetaiotaomicron_7330__.RAST.CDS.5018 and Bacteroides_thetaiotaomicron_7330__.RAST.CDS.255 and unknown gene and (Bacteroides_thetaiotaomicron_7330__.RAST.CDS.531 or Bacteroides_thetaiotaomicron_7330__.RAST.CDS.2301 or Bacteroides_thetaiotaomicron_7330__.RAST.CDS.3552 or Bacteroides_thetaiotaomicron_7330__.RAST.CDS.1709 or Bacteroides_thetaiotaomicron_7330__.RAST.CDS.1710 or Bacteroides_thetaiotaomicron_7330__.RAST.CDS.4091) and unknown gene and Bacteroides_thetaiotaomicron_7330__.RAST.CDS.2319 and Bacteroides_thetaiotaomicron_7330__.RAST.CDS.2605 and Bacteroides_thetaiotaomicron_7330__.RAST.CDS.1487 and Bacteroides_thetaiotaomicron_7330__.RAST.CDS.1777 | -
Protein biosynthesis | → Protein biosynthesis | cytosol | - | Bacteroides_thetaiotaomicron_7330__.RAST.CDS.384 and Bacteroides_thetaiotaomicron_7330__.RAST.CDS.366 and Bacteroides_thetaiotaomicron_7330__.RAST.CDS.469 and Bacteroides_thetaiotaomicron_7330__.RAST.CDS.379 and Bacteroides_thetaiotaomicron_7330__.RAST.CDS.468 and Bacteroides_thetaiotaomicron_7330__.RAST.CDS.370 and Bacteroides_thetaiotaomicron_7330__.RAST.CDS.1505 and Bacteroides_thetaiotaomicron_7330__.RAST.CDS.362 and Bacteroides_thetaiotaomicron_7330__.RAST.CDS.893 and Bacteroides_thetaiotaomicron_7330__.RAST.CDS.371 and Bacteroides_thetaiotaomicron_7330__.RAST.CDS.894 and Bacteroides_thetaiotaomicron_7330__.RAST.CDS.5096 and Bacteroides_thetaiotaomicron_7330__.RAST.CDS.2025 and Bacteroides_thetaiotaomicron_7330__.RAST.CDS.3863 and Bacteroides_thetaiotaomicron_7330__.RAST.CDS.374 and unknown gene and Bacteroides_thetaiotaomicron_7330__.RAST.CDS.1357 and Bacteroides_thetaiotaomicron_7330__.RAST.CDS.377 and Bacteroides_thetaiotaomicron_7330__.RAST.CDS.466 and Bacteroides_thetaiotaomicron_7330__.RAST.CDS.390 and Bacteroides_thetaiotaomicron_7330__.RAST.CDS.895 and Bacteroides_thetaiotaomicron_7330__.RAST.CDS.3043 and Bacteroides_thetaiotaomicron_7330__.RAST.CDS.356 and Bacteroides_thetaiotaomicron_7330__.RAST.CDS.3902 and Bacteroides_thetaiotaomicron_7330__.RAST.CDS.172 and Bacteroides_thetaiotaomicron_7330__.RAST.CDS.454 and Bacteroides_thetaiotaomicron_7330__.RAST.CDS.347 and Bacteroides_thetaiotaomicron_7330__.RAST.CDS.939 and Bacteroides_thetaiotaomicron_7330__.RAST.CDS.369 and Bacteroides_thetaiotaomicron_7330__.RAST.CDS.340 and Bacteroides_thetaiotaomicron_7330__.RAST.CDS.3044 and Bacteroides_thetaiotaomicron_7330__.RAST.CDS.5313 and Bacteroides_thetaiotaomicron_7330__.RAST.CDS.4392 and unknown gene and Bacteroides_thetaiotaomicron_7330__.RAST.CDS.391 and Bacteroides_thetaiotaomicron_7330__.RAST.CDS.380 and unknown gene and Bacteroides_thetaiotaomicron_7330__.RAST.CDS.375 and unknown gene and Bacteroides_thetaiotaomicron_7330__.RAST.CDS.5226 and Bacteroides_thetaiotaomicron_7330__.RAST.CDS.298 and Bacteroides_thetaiotaomicron_7330__.RAST.CDS.543 and Bacteroides_thetaiotaomicron_7330__.RAST.CDS.355 and Bacteroides_thetaiotaomicron_7330__.RAST.CDS.373 and Bacteroides_thetaiotaomicron_7330__.RAST.CDS.3903 and Bacteroides_thetaiotaomicron_7330__.RAST.CDS.378 and Bacteroides_thetaiotaomicron_7330__.RAST.CDS.2627 and Bacteroides_thetaiotaomicron_7330__.RAST.CDS.470 and Bacteroides_thetaiotaomicron_7330__.RAST.CDS.4488 and Bacteroides_thetaiotaomicron_7330__.RAST.CDS.364 and Bacteroides_thetaiotaomicron_7330__.RAST.CDS.1381 and unknown gene and Bacteroides_thetaiotaomicron_7330__.RAST.CDS.2628 and Bacteroides_thetaiotaomicron_7330__.RAST.CDS.376 and Bacteroides_thetaiotaomicron_7330__.RAST.CDS.393 and Bacteroides_thetaiotaomicron_7330__.RAST.CDS.382 and Bacteroides_thetaiotaomicron_7330__.RAST.CDS.357 and Bacteroides_thetaiotaomicron_7330__.RAST.CDS.253 and Bacteroides_thetaiotaomicron_7330__.RAST.CDS.389 and Bacteroides_thetaiotaomicron_7330__.RAST.CDS.5017 and Bacteroides_thetaiotaomicron_7330__.RAST.CDS.388 and Bacteroides_thetaiotaomicron_7330__.RAST.CDS.3046 and Bacteroides_thetaiotaomicron_7330__.RAST.CDS.368 and Bacteroides_thetaiotaomicron_7330__.RAST.CDS.2581 and Bacteroides_thetaiotaomicron_7330__.RAST.CDS.423 and Bacteroides_thetaiotaomicron_7330__.RAST.CDS.1196 and Bacteroides_thetaiotaomicron_7330__.RAST.CDS.361 and unknown gene and Bacteroides_thetaiotaomicron_7330__.RAST.CDS.383 and Bacteroides_thetaiotaomicron_7330__.RAST.CDS.3901 and Bacteroides_thetaiotaomicron_7330__.RAST.CDS.4720 and Bacteroides_thetaiotaomicron_7330__.RAST.CDS.2216 and Bacteroides_thetaiotaomicron_7330__.RAST.CDS.367 and Bacteroides_thetaiotaomicron_7330__.RAST.CDS.2511 and Bacteroides_thetaiotaomicron_7330__.RAST.CDS.365 and Bacteroides_thetaiotaomicron_7330__.RAST.CDS.381 and Bacteroides_thetaiotaomicron_7330__.RAST.CDS.372 | -
RNA transcription | → RNA transcription | cytosol | - | Bacteroides_thetaiotaomicron_7330__.RAST.CDS.1979 and Bacteroides_thetaiotaomicron_7330__.RAST.CDS.358 and unknown gene and Bacteroides_thetaiotaomicron_7330__.RAST.CDS.5044 and Bacteroides_thetaiotaomicron_7330__.RAST.CDS.1096 and Bacteroides_thetaiotaomicron_7330__.RAST.CDS.392 and Bacteroides_thetaiotaomicron_7330__.RAST.CDS.5229 and unknown gene and Bacteroides_thetaiotaomicron_7330__.RAST.CDS.5090 and unknown gene and Bacteroides_thetaiotaomicron_7330__.RAST.CDS.359 and unknown gene and Bacteroides_thetaiotaomicron_7330__.RAST.CDS.2604 | -
Boundary reactions, cytosol, leaves the system: 5-deoxyribose; 4-Hydroxy-benzyl alcohol; 5-Methylthio-D-ribose; Glycolaldehyde.

Genes: Bacteroides_thetaiotaomicron_7330__.RAST.CDS.913, Bacteroides_thetaiotaomicron_7330__.RAST.CDS.4603, Bacteroides_thetaiotaomicron_7330__.RAST.CDS.2598, Bacteroides_thetaiotaomicron_7330__.RAST.CDS.2610, Bacteroides_thetaiotaomicron_7330__.RAST.CDS.1928, Bacteroides_thetaiotaomicron_7330__.RAST.CDS.825, Bacteroides_thetaiotaomicron_7330__.RAST.CDS.91, Bacteroides_thetaiotaomicron_7330__.RAST.CDS.4843, Bacteroides_thetaiotaomicron_7330__.RAST.CDS.336, Bacteroides_thetaiotaomicron_7330__.RAST.CDS.5018, Bacteroides_thetaiotaomicron_7330__.RAST.CDS.255, Bacteroides_thetaiotaomicron_7330__.RAST.CDS.531, Bacteroides_thetaiotaomicron_7330__.RAST.CDS.2301, Bacteroides_thetaiotaomicron_7330__.RAST.CDS.3552, Bacteroides_thetaiotaomicron_7330__.RAST.CDS.1709, Bacteroides_thetaiotaomicron_7330__.RAST.CDS.1710, Bacteroides_thetaiotaomicron_7330__.RAST.CDS.4091, Bacteroides_thetaiotaomicron_7330__.RAST.CDS.2319, Bacteroides_thetaiotaomicron_7330__.RAST.CDS.2605, Bacteroides_thetaiotaomicron_7330__.RAST.CDS.1487, Bacteroides_thetaiotaomicron_7330__.RAST.CDS.1777, Bacteroides_thetaiotaomicron_7330__.RAST.CDS.384, Bacteroides_thetaiotaomicron_7330__.RAST.CDS.366, Bacteroides_thetaiotaomicron_7330__.RAST.CDS.469, Bacteroides_thetaiotaomicron_7330__.RAST.CDS.379, Bacteroides_thetaiotaomicron_7330__.RAST.CDS.468, Bacteroides_thetaiotaomicron_7330__.RAST.CDS.370, Bacteroides_thetaiotaomicron_7330__.RAST.CDS.1505, Bacteroides_thetaiotaomicron_7330__.RAST.CDS.362, Bacteroides_thetaiotaomicron_7330__.RAST.CDS.893, Bacteroides_thetaiotaomicron_7330__.RAST.CDS.371, Bacteroides_thetaiotaomicron_7330__.RAST.CDS.894, Bacteroides_thetaiotaomicron_7330__.RAST.CDS.5096, Bacteroides_thetaiotaomicron_7330__.RAST.CDS.2025, Bacteroides_thetaiotaomicron_7330__.RAST.CDS.3863, Bacteroides_thetaiotaomicron_7330__.RAST.CDS.374, Bacteroides_thetaiotaomicron_7330__.RAST.CDS.1357, Bacteroides_thetaiotaomicron_7330__.RAST.CDS.377, Bacteroides_thetaiotaomicron_7330__.RAST.CDS.466, Bacteroides_thetaiotaomicron_7330__.RAST.CDS.390, Bacteroides_thetaiotaomicron_7330__.RAST.CDS.895, Bacteroides_thetaiotaomicron_7330__.RAST.CDS.3043, Bacteroides_thetaiotaomicron_7330__.RAST.CDS.356, Bacteroides_thetaiotaomicron_7330__.RAST.CDS.3902, Bacteroides_thetaiotaomicron_7330__.RAST.CDS.172, Bacteroides_thetaiotaomicron_7330__.RAST.CDS.454, Bacteroides_thetaiotaomicron_7330__.RAST.CDS.347, Bacteroides_thetaiotaomicron_7330__.RAST.CDS.939, Bacteroides_thetaiotaomicron_7330__.RAST.CDS.369, Bacteroides_thetaiotaomicron_7330__.RAST.CDS.340, Bacteroides_thetaiotaomicron_7330__.RAST.CDS.3044, Bacteroides_thetaiotaomicron_7330__.RAST.CDS.5313, Bacteroides_thetaiotaomicron_7330__.RAST.CDS.4392, Bacteroides_thetaiotaomicron_7330__.RAST.CDS.391, Bacteroides_thetaiotaomicron_7330__.RAST.CDS.380, Bacteroides_thetaiotaomicron_7330__.RAST.CDS.375, Bacteroides_thetaiotaomicron_7330__.RAST.CDS.5226, Bacteroides_thetaiotaomicron_7330__.RAST.CDS.298, Bacteroides_thetaiotaomicron_7330__.RAST.CDS.543, Bacteroides_thetaiotaomicron_7330__.RAST.CDS.355, Bacteroides_thetaiotaomicron_7330__.RAST.CDS.373, Bacteroides_thetaiotaomicron_7330__.RAST.CDS.3903, Bacteroides_thetaiotaomicron_7330__.RAST.CDS.378, Bacteroides_thetaiotaomicron_7330__.RAST.CDS.2627, Bacteroides_thetaiotaomicron_7330__.RAST.CDS.470, Bacteroides_thetaiotaomicron_7330__.RAST.CDS.4488, Bacteroides_thetaiotaomicron_7330__.RAST.CDS.364, Bacteroides_thetaiotaomicron_7330__.RAST.CDS.1381, Bacteroides_thetaiotaomicron_7330__.RAST.CDS.2628, Bacteroides_thetaiotaomicron_7330__.RAST.CDS.376, Bacteroides_thetaiotaomicron_7330__.RAST.CDS.393, Bacteroides_thetaiotaomicron_7330__.RAST.CDS.382, Bacteroides_thetaiotaomicron_7330__.RAST.CDS.357, Bacteroides_thetaiotaomicron_7330__.RAST.CDS.253, Bacteroides_thetaiotaomicron_7330__.RAST.CDS.389, Bacteroides_thetaiotaomicron_7330__.RAST.CDS.5017, Bacteroides_thetaiotaomicron_7330__.RAST.CDS.388, Bacteroides_thetaiotaomicron_7330__.RAST.CDS.3046, Bacteroides_thetaiotaomicron_7330__.RAST.CDS.368, Bacteroides_thetaiotaomicron_7330__.RAST.CDS.2581, Bacteroides_thetaiotaomicron_7330__.RAST.CDS.423, Bacteroides_thetaiotaomicron_7330__.RAST.CDS.1196, Bacteroides_thetaiotaomicron_7330__.RAST.CDS.361, Bacteroides_thetaiotaomicron_7330__.RAST.CDS.383, Bacteroides_thetaiotaomicron_7330__.RAST.CDS.3901, Bacteroides_thetaiotaomicron_7330__.RAST.CDS.4720, Bacteroides_thetaiotaomicron_7330__.RAST.CDS.2216, Bacteroides_thetaiotaomicron_7330__.RAST.CDS.367, Bacteroides_thetaiotaomicron_7330__.RAST.CDS.2511, Bacteroides_thetaiotaomicron_7330__.RAST.CDS.365, Bacteroides_thetaiotaomicron_7330__.RAST.CDS.381, Bacteroides_thetaiotaomicron_7330__.RAST.CDS.372, Bacteroides_thetaiotaomicron_7330__.RAST.CDS.1979, Bacteroides_thetaiotaomicron_7330__.RAST.CDS.358, Bacteroides_thetaiotaomicron_7330__.RAST.CDS.5044, Bacteroides_thetaiotaomicron_7330__.RAST.CDS.1096, Bacteroides_thetaiotaomicron_7330__.RAST.CDS.392, Bacteroides_thetaiotaomicron_7330__.RAST.CDS.5229, Bacteroides_thetaiotaomicron_7330__.RAST.CDS.5090, Bacteroides_thetaiotaomicron_7330__.RAST.CDS.359, Bacteroides_thetaiotaomicron_7330__.RAST.CDS.2604

Subsystem: Exchange/demand reaction